Glycine, serine and threonine metabolism in Streptococcus pneumoniae AP200
Subsystem of 574093.3 (emmamglass/PATHGENN), a genome-scale metabolic model of Streptococcus pneumoniae AP200. It holds 14 reactions and 21 genes.
The model file names no subsystems; reactions are grouped by the subsystem or pathway that their identifiers have in BiGG, VMH, KEGG or MetaCyc, so a group may be only a fragment of its pathway.
Identifiers like snp:SPAP_1053 are KEGG genes, often of other species, which seem to stand in for this genome's matching genes.

1. dihydrolipoylprotein:NAD+ oxidoreductase (rxn30386_c), EC 1.8.1.4
   Dihydrolipolprotein + NAD <=> Lipoylprotein + NADH + H+  (cytosol)
   Genes: snp:SPAP_1053

2. Homoserine Dehydrogenase (rxn27933_c), EC 1.1.1.3
   L-Homoserine + NAD <=> L-Aspartate4-semialdehyde + NADH + H+  (cytosol)
   Genes: spn:SP_1361

3. Homoserine Dehydrogenase (rxn27932_c), EC 1.1.1.3
   NADP + L-Homoserine <=> NADPH + H+ + L-Aspartate4-semialdehyde  (cytosol)
   Genes: spn:SP_1361

4. Aspartate-Semialdehyde Dehydrogenase (rxn33374_c), EC 1.2.1.11
   4-Phospho-L-aspartate + NADPH + H+ <=> NADP + Phosphate + L-Aspartate4-semialdehyde  (cytosol)
   Genes: snp:SPAP_1184 or kci:CKCE_0405

5. R09800 (rxn16641_c), EC 3.5.4.44
   Ectoine + H2O <=> (2S)-2-acetamido-4-aminobutanoate  (cytosol)
   Genes: ble:BleG1_4014 or palg:HFP57_02005

6. ATP:L-homoserine O-phosphotransferase (rxn38153_c), EC 2.7.1.39
   ATP + L-Homoserine => O-Phospho-L-homoserine + ADP + H+  (cytosol)
   Genes: spn:SP_1360 or snu:SPNA45_00843

7. O-Phospho-L-homoserine phospho-lyase (adding water) (rxn31088_c), EC 4.2.3.1, 4.2.99.2
   H2O + O-Phospho-L-homoserine => L-Threonine + Phosphate  (cytosol)
   Genes: snp:SPAP_2092

8. L-serine dehydratase (rxn30143_c), EC 4.3.1.19
   L-Threonine => NH3 + 2-Oxobutyrate  (cytosol)
   Genes: sjj:SPJ_0433

9. L-O-Phosphoserine phosphohydrolase (rxn30983_c), EC 3.1.3.3
   phosphoserine + H2O => Phosphate + L-Serine  (cytosol)
   Genes: snp:SPAP_1068 or obj:EIO64_02585 or spx:SPG_1043 or ddl:Desdi_2064

10. 5,10-Methylenetetrahydrofolate:glycine hydroxymethyltransferase (rxn38130_c), EC 2.1.2.1
   L-Serine + Tetrahydrofolate <=> H2O + Glycine + 5-10-Methylenetetrahydrofolate  (cytosol)
   Genes: fnc:HMPREF0946_01282 or sni:INV104_08870

11. Tryptophan Synthase (rxn33994_c), EC 4.2.1.20
   L-Serine + Indoleglycerol phosphate <=> H2O + L-Tryptophan + Glyceraldehyde3-phosphate  (cytosol)
   Genes: snp:SPAP_1811 or snp:SPAP_1810

12. L-Serine Ammonia-Lyase (rxn32961_c), EC 4.2.1.13, 4.3.1.17, 4.3.1.19
   L-Serine => NH3 + Pyruvate  (cytosol)
   Genes: spn:SP_0105 or sjj:SPJ_0433 or spn:SP_0106

13. L-Serine Hydro-Lyase (Adding Homocysteine; L-Cystathionine-Forming) (rxn15167_c), EC 4.2.1.22
   L-Serine + Homocysteine => H2O + (2R)-2-azaniumyl-4-{[(2R)-2-azaniumyl-2-carboxylatoethyl]sulfanyl}butanoate  (cytosol)

14. Aspartate Kinase (rxn27724_c), EC 2.7.2.4
   ATP + L-Aspartate <=> ADP + 4-Phospho-L-aspartate  (cytosol)
   Genes: snp:SPAP_0432